# De Novo Triacylglycerol Biosynthesis TG(14:0/20:3(8Z,11Z,14Z)/22:2(13Z,16Z)) (SMP0032492, PW033392)

Organism: Homo sapiens
Category: Metabolic

## Summary
A triglyceride (TG, triacylglycerol, TAG, or triacylglyceride) is an ester derived from glycerol and three fatty acids. Triglycerides are the main constituents of body fat in humans and other animals, as well as vegetable fat. They are also present in the blood to enable the bidirectional transference of adipose fat and blood glucose from the liver, and are a major component of human skin oils. (Wikipedia) De novo biosynthesis of triglycerides is also known as the phosphatidic acid pathway, and it is mainly associated with the liver and adipose tissue. All membrane-localized enzymes are coloured dark green in the image. First, dihydroxyacetone phosphate (or glycerone phosphate) from glycolysis is used by the cytosolic enzyme glycerol-3-phosphate dehydrogenase [NAD(+)] to synthesize sn-glycerol 3-phosphate. Second, the mitochondrial outer membrane enzyme glycerol-3-phosphate acyltransferase esterifies an acyl-group to the sn-1 position of sn-glycerol 3-phosphate to form 1-acyl-sn-glycerol 3-phosphate (lysophosphatidic acid or LPA). The next three steps are localized to the endoplasmic reticulum membrane. The enzyme 1-acyl-sn-glycerol-3-phosphate acyltransferase converts LPA into phosphatidic acid (1,2-diacyl-sn-glycerol 3-phosphate) by esterifying an acyl-group to the sn-2 position of the glycerol backbone. Next, magnesium-dependent phosphatidate phosphatase catalyzes the conversion of phosphatidic acid into diacylglycerol. Last, the enzyme diacylglycerol O-acyltransferase synthesizes triacylglycerol from diacylglycerol and a fatty acyl-CoA.

## Reactions and transport
1. NADH + Dihydroxyacetone phosphate + Hydrogen Ion => NAD + Glycerol 3-phosphate; catalysed by Glycerol-3-phosphate dehydrogenase [NAD(+)], cytoplasmic (GPD1)
2. Tetradecanoyl-CoA + Glycerol 3-phosphate => Coenzyme A + LPA(14:0/0:0); catalysed by Glycerol-3-phosphate acyltransferase 1, mitochondrial (GPAM)
3. Dihomo-gamma-Linolenoyl-CoA + LPA(14:0/0:0) => Coenzyme A + PA(14:0/20:3(8Z,11Z,14Z)); catalysed by 1-acyl-sn-glycerol-3-phosphate acyltransferase alpha (AGPAT1)
4. Water + PA(14:0/20:3(8Z,11Z,14Z)) => DG(14:0/20:3(8Z,11Z,14Z)/0:0) + Phosphate; catalysed by Phosphatidate phosphatase LPIN1 (LPIN1)
5. DG(14:0/20:3(8Z,11Z,14Z)/0:0) + Docosadienoyl-CoA => Coenzyme A + TG(14:0/20:3(8Z,11Z,14Z)/22:2(13Z,16Z)); catalysed by Diacylglycerol O-acyltransferase 1 (DGAT1)

## Linked pathways
Glycolysis via Dihydroxyacetone phosphate

## Proteins
Glycerol-3-phosphate acyltransferase 1, mitochondrial (GPAM, Q9HCL2); Glycerol-3-phosphate dehydrogenase [NAD(+)], cytoplasmic (GPD1, P21695); 1-acyl-sn-glycerol-3-phosphate acyltransferase alpha (AGPAT1, Q99943); Diacylglycerol O-acyltransferase 1 (DGAT1, O75907); Phosphatidate phosphatase LPIN1 (LPIN1, Q14693)

## Metabolites
Coenzyme A; DG(14:0/20:3(8Z,11Z,14Z)/0:0); Dihomo-gamma-Linolenoyl-CoA; Dihydroxyacetone phosphate; Docosadienoyl-CoA; Glycerol 3-phosphate; Hydrogen Ion; LPA(14:0/0:0); NAD; NADH; PA(14:0/20:3(8Z,11Z,14Z)); Phosphate; TG(14:0/20:3(8Z,11Z,14Z)/22:2(13Z,16Z)); Tetradecanoyl-CoA; Water

## References
PMID 18238778, PMID 21873652, PMID 16214399, PMID 8944226, PMID 24549054, PMID 7772607, PMID 14702039, PMID 17974005